SRR9206360.asm1 (Gibbons-Lab/2021_microbiome_course_data): Transport, Outer Membrane Porin
Organism: an organism or community that the file does not name
84 reactions and 5 genes.
The model file names no subsystems; reactions are grouped by the subsystem or pathway that their identifiers have in BiGG, VMH, KEGG or MetaCyc, so a group may be only a fragment of its pathway.

1. 3AMP transport via diffusion (extracellular to periplasm)
   3 AMP [extracellular space] <=> 3 AMP [periplasm]

2. 3CMP transport via diffusion (extracellular to periplasm)
   3 CMP [extracellular space] <=> 3 CMP [periplasm]

3. LalaDgluMdap (tripeptide) transport via diffusion (extracellular to periplasm)
   L-alanine-D-glutamate-meso-2,6-diaminoheptanedioate [extracellular space] <=> L-alanine-D-glutamate-meso-2,6-diaminoheptanedioate [periplasm]

4. N-Acetyl-D-glucosamine transport via diffusion (extracellular to periplasm)
   N-Acetyl-D-glucosamine [extracellular space] <=> N-Acetyl-D-glucosamine [periplasm]

5. Adenine transport via diffusion (extracellular to periplasm)
   Adenine [extracellular space] <=> Adenine [periplasm]

6. AEP transport via diffusion extracellular to periplasm
   2-Aminoethylphosphonate [extracellular space] <=> 2-Aminoethylphosphonate [periplasm]

7. L-alanine transport via diffusion (extracellular to periplasm)
   L-Alanine [extracellular space] <=> L-Alanine [periplasm]

8. L-arginine transport via diffusion (extracellular to periplasm)
   L-Arginine [extracellular space] <=> L-Arginine [periplasm]

9. L-asparagine transport via diffusion (extracellular to periplasm)
   L-Asparagine [extracellular space] <=> L-Asparagine [periplasm]

10. Butyrate transport via diffusion (extracellular to periplasm)
   Butyrate (n-C4:0) [extracellular space] <=> Butyrate (n-C4:0) [periplasm]

11. Cadmium (Cd+2) transport via diffusion (extracellular to periplasm)
   Cadmium [extracellular space] <=> Cadmium [periplasm]

12. Choline transport via diffusion (extracellular to periplasm)
   Choline [extracellular space] <=> Choline [periplasm]

13. Cellobiose transport transport via diffusion extracellular to periplasm
   Cellobiose [extracellular space] <=> Cellobiose [periplasm]

14. Chloramphenicol transport via diffusion (extracellular to periplasm)
   Chloramphenicol [extracellular space] <=> Chloramphenicol [periplasm]

15. CO2 transport via diffusion (extracellular to periplasm)
   CO2 [extracellular space] <=> CO2 [periplasm]
   Genes: none (spontaneous)

16. L-carnitine transport via diffusion (extracellular to periplasm)
   L-Carnitine [extracellular space] <=> L-Carnitine [periplasm]

17. Cyanide transport via diffusion (extracellular to periplasm)
   Hydrogen cyanide [extracellular space] <=> Hydrogen cyanide [periplasm]

18. DAMP transport via diffusion (extracellular to periplasm)
   DAMP [extracellular space] <=> DAMP [periplasm]

19. 1,5-Diaminopentane transport via diffusion (extracellular to periplasm)
   1,5-Diaminopentane [extracellular space] <=> 1,5-Diaminopentane [periplasm]

20. Decanoate transport via diffusion (extracellular to periplasm)
   Decanoate (n-C10:0) [extracellular space] <=> Decanoate (n-C10:0) [periplasm]

21. DCMP transport via diffusion (extracellular to periplasm)
   DCMP [extracellular space] <=> DCMP [periplasm]

22. DGMP transport via diffusion (extracellular to periplasm)
   DGMP [extracellular space] <=> DGMP [periplasm]

23. DIMP transport via diffusion (extracellular to periplasm)
   DIMP C10H12N4O7P [extracellular space] <=> DIMP C10H12N4O7P [periplasm]

24. Doxorubicin transport via diffusion (extracellular to periplasm)
   Doxorubicin [extracellular space] <=> Doxorubicin [periplasm]

25. Deoxyribose transport via diffusion extracellular to periplasm
   Deoxyribose [extracellular space] <=> Deoxyribose [periplasm]

26. DTMP transport via diffusion (extracellular to periplasm)
   DTMP [extracellular space] <=> DTMP [periplasm]

27. DUMP transport via diffusion (extracellular to periplasm)
   DUMP [extracellular space] <=> DUMP [periplasm]

28. D-lactate transport via diffusion (extracellular to periplasm)
   D-Lactate [extracellular space] <=> D-Lactate [periplasm]

29. Iron (II) transport via diffusion (extracellular to periplasm)
   Fe2+ [extracellular space] <=> Fe2+ [periplasm]
   Genes: k141_100_148

30. D-fructose transport via diffusion (extracellular to periplasm)
   D-Fructose [extracellular space] <=> D-Fructose [periplasm]

31. L-fucose transport via diffusion (extracellular to periplasm)
   L-Fucose [extracellular space] <=> L-Fucose [periplasm]

32. Fusidic acid transport via diffusion (extracellular to periplasm)
   Fusidic acid [extracellular space] <=> Fusidic acid [periplasm]

33. Beta D-galactose transport via diffusion (extracellular to periplasm)
   Beta D-Galactose [extracellular space] <=> Beta D-Galactose [periplasm]

34. D-galactarte transport via diffusion (extracellular to periplasm)
   D-Galactarate [extracellular space] <=> D-Galactarate [periplasm]

35. L-glutamine transport via diffusion (extracellular to periplasm)
   L-Glutamine [extracellular space] <=> L-Glutamine [periplasm]

36. L-glutamate transport via diffusion (extracellular to periplasm)
   L-Glutamate [extracellular space] <=> L-Glutamate [periplasm]

37. Glycine betaine transport via diffusion (extracellular to periplasm)
   Glycine betaine [extracellular space] <=> Glycine betaine [periplasm]

38. Glycerol-3-phosphate transport via diffusion (extracellular to periplasm)
   Glycerol 3-phosphate [extracellular space] <=> Glycerol 3-phosphate [periplasm]

39. Glycolate transport via diffusion (extracellular to periplasm)
   Glycolate [extracellular space] <=> Glycolate [periplasm]

40. Hydrogen peroxide transport via diffusion (external)
   Hydrogen peroxide [extracellular space] <=> Hydrogen peroxide [periplasm]
   Genes: none (spontaneous)

41. H2O transport via diffusion (extracellular to periplasm)
   H2O [extracellular space] <=> H2O [periplasm]
   Genes: none (spontaneous)

42. H2s transport via diffusion (extracellular to periplasm)
   Hydrogen sulfide [extracellular space] <=> Hydrogen sulfide [periplasm]

43. Hydrogen transport via diffusion (extracellular to periplasm)
   Hydrogen [extracellular space] <=> Hydrogen [periplasm]
   Genes: k141_73_33 and k141_73_35

44. L-histidine transport via diffusion (extracellular to periplasm)
   L-Histidine [extracellular space] <=> L-Histidine [periplasm]

45. Hexanoate transport via diffusion (extracellular to periplasm)
   Hexanoate (n-C6:0) [extracellular space] <=> Hexanoate (n-C6:0) [periplasm]

46. L-isoleucine transport via diffusion (extracellular to periplasm)
   L-Isoleucine [extracellular space] <=> L-Isoleucine [periplasm]

47. Indole transport via diffusion (extracellular to periplasm)
   Indole [extracellular space] <=> Indole [periplasm]

48. L-alanyl-D-glutamate transport via diffusion (extracellular to periplasm)
   L-alanine-D-glutamate [extracellular space] <=> L-alanine-D-glutamate [periplasm]

49. L-alanyl-L-glutamate transport via diffusion (extracellular to periplasm)
   L-alanine-L-glutamate [extracellular space] <=> L-alanine-L-glutamate [periplasm]

50. L-leucine transport via diffusion (extracellular to periplasm)
   L-Leucine [extracellular space] <=> L-Leucine [periplasm]

51. L-Lyxose transport via diffusion (extracellular to periplasm)
   L-Lyxose [extracellular space] <=> L-Lyxose [periplasm]

52. L-lactate transport via diffusion (extracellular to periplasm)
   L-Lactate [extracellular space] <=> L-Lactate [periplasm]

53. D-mannose transport via diffusion (extracellular to periplasm)
   D-Mannose [extracellular space] <=> D-Mannose [periplasm]

54. Methanol transport via diffusion (extracellular to periplasm)
   Methanol [extracellular space] <=> Methanol [periplasm]
   Genes: none (spontaneous)

55. L-methionine transport via diffusion (extracellular to periplasm)
   L-Methionine [extracellular space] <=> L-Methionine [periplasm]

56. Magnesium (Mg+2) transport via diffusion (extracellular to periplasm)
   Magnesium [extracellular space] <=> Magnesium [periplasm]
   Genes: k141_69_85

57. Ammonia transport via diffusion (extracellular to periplasm)
   Ammonium [extracellular space] <=> Ammonium [periplasm]
   Genes: none (spontaneous)

58. Nitrite transport via diffusion (extracellular to periplasm)
   Nitrite [extracellular space] <=> Nitrite [periplasm]

59. Nitrate transport via diffusion (extracellular to periplasm)
   Nitrate [extracellular space] <=> Nitrate [periplasm]

60. Oxygen transport via diffusion (extracellular to periplasm)
   O2 [extracellular space] <=> O2 [periplasm]
   Genes: none (spontaneous)

61. Octanoate transport via diffusion (extracellular to periplasm)
   Octanoate (n-C8:0) [extracellular space] <=> Octanoate (n-C8:0) [periplasm]

62. Phenethylacetaldehyde transport via diffusion (extracellular to periplasm)
   Phenylacetaldehyde [extracellular space] <=> Phenylacetaldehyde [periplasm]

63. Phenethylamine transport via diffusion (extracellular to periplasm)
   Phenethylamine [extracellular space] <=> Phenethylamine [periplasm]

64. L-Prolinylglycine transport via diffusion (extracellular to periplasm)
   L-Prolinylglycine [extracellular space] <=> L-Prolinylglycine [periplasm]

65. L-proline transport via diffusion (extracellular to periplasm)
   L-Proline [extracellular space] <=> L-Proline [periplasm]

66. Ribose transport via diffusion (extracellular to periplasm)
   D-Ribose [extracellular space] <=> D-Ribose [periplasm]

67. L-rhamnose transport via diffusion (extracellular to periplasm)
   L-Rhamnose [extracellular space] <=> L-Rhamnose [periplasm]

68. Selenate transport via diffusion (extracellular to periplasm)
   Selenate [extracellular space] <=> Selenate [periplasm]

69. L-serine transport via diffusion (extracellular to periplasm)
   L-Serine [extracellular space] <=> L-Serine [periplasm]

70. Selenite transport via diffusion (extracellular to periplasm)
   Selenite [extracellular space] <=> Selenite [periplasm]

71. Sulfite transport via diffusion (extracellular to periplasm)
   Sulfite [extracellular space] <=> Sulfite [periplasm]

72. Sulfate transport via diffusion (extracellular to periplasm)
   Sulfate [extracellular space] <=> Sulfate [periplasm]
   Genes: k141_82_79

73. Sucrose transport transport via diffusion (extracellular to periplasm)
   Sucrose [extracellular space] <=> Sucrose [periplasm]

74. Thiocyanate transport via diffusion (extracellular to periplasm)
   Thiocyanate [extracellular space] <=> Thiocyanate [periplasm]

75. Tetrathionate transport via diffusion extracellular to periplasm
   Tetrathionate [extracellular space] <=> Tetrathionate [periplasm]

76. L-threonine transport via diffusion (extracellular to periplasm)
   L-Threonine [extracellular space] <=> L-Threonine [periplasm]

77. Trehalose transport via diffusion (extracellular to periplasm)
   Trehalose [extracellular space] <=> Trehalose [periplasm]

78. Tetracycline transport via diffusion (extracellular to periplasm)
   Tetracycline [extracellular space] <=> Tetracycline [periplasm]

79. UDP-D-glucuronate transport via diffusion (extracellular to periplasm)
   UDP-D-glucuronate [extracellular space] <=> UDP-D-glucuronate [periplasm]

80. Uracil transport via diffusion (extracellular to periplasm)
   Uracil [extracellular space] <=> Uracil [periplasm]

81. L-valine transport via diffusion (extracellular to periplasm)
   L-Valine [extracellular space] <=> L-Valine [periplasm]

82. Xanthine transport via diffusion (extracellular to periplasm)
   Xanthine [extracellular space] <=> Xanthine [periplasm]

83. XMP transport via diffusion (extracellular to periplasm)
   Xanthosine 5'-phosphate [extracellular space] <=> Xanthosine 5'-phosphate [periplasm]

84. D-xylose transport via diffusion (extracellular to periplasm)
   D-Xylose [extracellular space] <=> D-Xylose [periplasm]

Genes: k141_100_148, k141_73_33, k141_73_35, k141_69_85, k141_82_79